Clostridium_difficile_BI1_SEED_model (emmamglass/reconstructor): Butanoate metabolism
Organism: Clostridioides difficile BI1
6 reactions and 8 genes.
The model file names no subsystems; reactions are grouped by the subsystem or pathway that their identifiers have in BiGG, VMH, KEGG or MetaCyc, so a group may be only a fragment of its pathway.

1. 4 hydroxybutanoyl CoA hydro lyase, EC 4.2.1.120
   4-Hydroxybutyryl-CoA ⇌ H2O + 3-Butenoyl-CoA  (cytosol_0)
   Genes: fig|699034.5.peg.2332

2. Vinylacetyl-CoA delta3-delta2-isomerase, EC 5.3.3.3
   3-Butenoyl-CoA ⇌ Crotonyl-CoA  (cytosol_0)
   Genes: fig|699034.5.peg.2332

3. Acetoin racemase, EC 5.1.2.4
   ACTN ⇌ (S)-Acetoin  (cytosol_0)
   Genes: fig|699034.5.peg.2578 or fig|699034.5.peg.3080 or fig|699034.5.peg.2310

4. 4-Hydroxybutanoate:NAD+ oxidoreductase, EC 1.1.1.61, 1.2.1.16
   NAD + 4-Hydroxybutanoate ⇌ NADH + H+ + 4-Oxobutanoate  (cytosol_0)
   Genes: fig|699034.5.peg.2329

5. Acetoacetate:CoA ligase (AMP-forming), EC 6.2.1.16
   ATP + CoA + Acetoacetate → PPi + AMP + H+ + Acetoacetyl-CoA  (cytosol_0)
   Genes: unknown gene and fig|699034.5.peg.2932

6. ATP butanoate 1 phosphotransferase, EC 2.7.2.7
   ATP + Butyrate ⇌ ADP + Butanoylphosphate  (cytosol_0)
   Genes: fig|699034.5.peg.131 or fig|699034.5.peg.2370

Genes: fig|699034.5.peg.2332, fig|699034.5.peg.2578, fig|699034.5.peg.3080, fig|699034.5.peg.2310, fig|699034.5.peg.2329, fig|699034.5.peg.2932, fig|699034.5.peg.131, fig|699034.5.peg.2370